Stickland Reaction in an organism or community that the file does not name
Subsystem of NP_bin_2_pep (JianfengLiu1/Biohydrogen_GEMs_iMeta), a genome-scale metabolic model of an organism or community that the file does not name. It holds 4 reactions and 2 genes.
The model file names no subsystems; reactions are grouped by the subsystem or pathway that their identifiers have in BiGG, VMH, KEGG or MetaCyc, so a group may be only a fragment of its pathway.

reaction | equation | compartment | EC | gene rule | PMID
OIVD2E | (S)-3-Methyl-2-oxopentanoate + Coenzyme A + 4 H+ + Nicotinamide adenine dinucleotide → CO2 + 2-methylbutanoyl-CoA + Nicotinamide adenine dinucleotide - reduced | cytosol | - | - | -
VOR2bE | 3-Methyl-2-oxobutanoate + Coenzyme A + Oxidized ferredoxin → CO2 + Reduced ferredoxin + H+ + Isobutyryl-CoA | cytosol | - | NP_bin_2_GM000601 | -
PIBT | Isobutyryl-CoA + Phosphate → Coenzyme A + Isobutanoylphosphate | cytosol | - | NP_bin_2_GM000610 | -
SR3 | ADP + H+ + Isobutanoylphosphate → ATP + Isobutyric acid | cytosol | - | - | -

Genes: NP_bin_2_GM000610, NP_bin_2_GM000601